De Novo Triacylglycerol Biosynthesis TG(18:0/20:5(5Z,8Z,11Z,14Z,17Z)/20:1(11Z)) (SMP0152499, PW154168)

Organism: Bos taurus
Category: Metabolite Pathway / Metabolic
Propagated by homology from SMP0018799

Reactions among these elements:
1. Dihydroxyacetone phosphate + NADH => Glycerol 3-phosphate + NAD; enzyme: Glycerol-3-phosphate dehydrogenase [NAD(+)], cytoplasmic (GPD1)
2. Stearoyl-CoA + Glycerol 3-phosphate => Coenzyme A + LysoPA(18:0/0:0); enzyme: Glycerol-3-phosphate acyltransferase (GNPAT), glycerol-3-phosphate acyltransferase
3. LysoPA(18:0/0:0) + Eicosapentaenoyl-CoA => Coenzyme A + PA(18:0/20:5(5Z,8Z,11Z,14Z,17Z)); enzyme: 1-Acyl-sn-glycerol-3-phosphate acyltransferase (AGPAT1)
4. PA(18:0/20:5(5Z,8Z,11Z,14Z,17Z)) + Water => DG(18:0/20:5(5Z,8Z,11Z,14Z,17Z)/0:0) + Phosphate; enzyme: Phosphatidate phosphatase
5. DG(18:0/20:5(5Z,8Z,11Z,14Z,17Z)/0:0) + Gondoyl-CoA => TG(18:0/20:5(5Z,8Z,11Z,14Z,17Z)/20:1(11Z)) + Coenzyme A; enzyme: Diacylglycerol O-acyltransferase

Proteins:
Glycerol-3-phosphate dehydrogenase [NAD(+)], cytoplasmic (GPD1, Q5EA88)

Metabolites:
Coenzyme A; DG(18:0/20:5(5Z,8Z,11Z,14Z,17Z)/0:0); Dihydroxyacetone phosphate; Eicosapentaenoyl-CoA; Glycerol 3-phosphate; Gondoyl-CoA; Hydrogen Ion; LysoPA(18:0/0:0); NAD; NADH; PA(18:0/20:5(5Z,8Z,11Z,14Z,17Z)); Phosphate; Stearoyl-CoA; TG(18:0/20:5(5Z,8Z,11Z,14Z,17Z)/20:1(11Z)); Water

Description:
A triglyceride (TG, triacylglycerol, TAG, or triacylglyceride) is an ester derived from glycerol and three fatty acids. Triglycerides are the main constituents of body fat in humans and other animals, as well as vegetable fat. They are also present in the blood to enable the bidirectional transference of adipose fat and blood glucose from the liver, and are a major component of human skin oils. (Wikipedia) De novo biosynthesis of triglycerides is also known as the phosphatidic acid pathway, and it is mainly associated with the liver and adipose tissue. All membrane-localized enzymes are coloured dark green in the image. First, dihydroxyacetone phosphate (or glycerone phosphate) from glycolysis is used by the cytosolic enzyme glycerol-3-phosphate dehydrogenase [NAD(+)] to synthesize sn-glycerol 3-phosphate. Second, the mitochondrial outer membrane enzyme glycerol-3-phosphate acyltransferase esterifies an acyl-group to the sn-1 position of sn-glycerol 3-phosphate to form 1-acyl-sn-glycerol 3-phosphate (lysophosphatidic acid or LPA). The next three steps are localized to the endoplasmic reticulum membrane. The enzyme 1-acyl-sn-glycerol-3-phosphate acyltransferase converts LPA into phosphatidic acid (1,2-diacyl-sn-glycerol 3-phosphate) by esterifying an acyl-group to the sn-2 position of the glycerol backbone. Next, magnesium-dependent phosphatidate phosphatase catalyzes the conversion of phosphatidic acid into diacylglycerol. Last, the enzyme diacylglycerol O-acyltransferase synthesizes triacylglycerol from diacylglycerol and a fatty acyl-CoA.

References:
PMID 16305752, PMID 16276094, PMID 11860120, PMID 19393038, PMID 11827942, PMID 12077321